Pathway: Folate transport and metabolism - Capnocytophaga sp. FDAARGOS_737
KEGG pathway capf04981
Organism: Capnocytophaga sp. FDAARGOS_737 (Prokaryotes > Bacteria > Bacteroidota > Capnocytophaga)
Projected from a reference pathway through KEGG orthologs, so not all of it need apply to this organism.
Only part of this genome's gene assignments is listed here.
Class: Organismal Systems > Digestive system

## Genes
* FOC45_09245: dihydrofolate reductase [K00287; EC 1.5.1.3]
* FOC45_01010: thymidylate synthase [K00560; EC 2.1.1.45]
* FOC45_08295: aminotransferase class I/II-fold pyridoxal phosphate-dependent enzyme [K00600; EC 2.1.2.1]
* FOC45_06685: 5-formyltetrahydrofolate cyclo-ligase [K01934; EC 6.3.3.2]
